De Novo Triacylglycerol Biosynthesis TG(21:0/13:0/a-13:0) (SMP0105747, PW106788)

Organism: Rattus norvegicus
Category: Metabolic

Summary
A triglyceride (TG, triacylglycerol, TAG, or triacylglyceride) is an ester derived from glycerol and three fatty acids. Triglycerides are the main constituents of body fat in humans and other animals, as well as vegetable fat. They are also present in the blood to enable the bidirectional transference of adipose fat and blood glucose from the liver, and are a major component of human skin oils (Wikipedia). De novo biosynthesis of triglycerides is also known as the phosphatidic acid pathway, and it is mainly associated with the liver and adipose tissue. All membrane-localized enzymes are coloured dark green in the image. First, dihydroxyacetone phosphate (or glycerone phosphate) from glycolysis is used by the cytosolic enzyme glycerol-3-phosphate dehydrogenase [NAD(+)] to synthesize sn-glycerol 3-phosphate. Second, the mitochondrial outer membrane enzyme glycerol-3-phosphate acyltransferase esterifies an acyl-group to the sn-1 position of sn-glycerol 3-phosphate to form 1-acyl-sn-glycerol 3-phosphate (lysophosphatidic acid or LPA). The next three steps are localized to the endoplasmic reticulum membrane. The enzyme 1-acyl-sn-glycerol-3-phosphate acyltransferase converts LPA into phosphatidic acid (1,2-diacyl-sn-glycerol 3-phosphate) by esterifying an acyl-group to the sn-2 position of the glycerol backbone. Next, magnesium-dependent phosphatidate phosphatase catalyzes the conversion of phosphatidic acid into diacylglycerol. Last, the enzyme diacylglycerol O-acyltransferase synthesizes triacylglycerol from diacylglycerol and a fatty acyl-CoA.

Proteins
Glycerol-3-phosphate dehydrogenase [NAD(+)] (Gpd1l, D3ZAP9); Glycerol-3-phosphate acyltransferase 2, mitochondrial (Gpat2, D3ZI76); 1-acylglycerol-3-phosphate O-acyltransferase 1; Lipin 2; Diacylglycerol O-acyltransferase 1 (Dgat1, Q9ERM3)

Metabolites
Anteisotridecanoyl-CoA; Coenzyme A; DG(21:0/13:0/0:0); Dihydroxyacetone phosphate; Glycerol 3-phosphate; Heneicosanoyl-CoA; Hydrogen Ion; LPA(21:0/0:0); NAD; NADH; PA(21:0/13:0); Phosphate; TG(21:0/13:0/a-13:0); Tridecanoyl-CoA; Water

Reactions
1. NADH + Dihydroxyacetone phosphate + Hydrogen Ion => NAD + Glycerol 3-phosphate; catalysed by Glycerol-3-phosphate dehydrogenase [NAD(+)], cytoplasmic (Gpd1l)
2. Heneicosanoyl-CoA + Glycerol 3-phosphate => Coenzyme A + LPA(21:0/0:0); catalysed by Glycerol-3-phosphate acyltransferase 2, mitochondrial (Gpat2)
3. Transport: LPA(21:0/0:0) [Mitochondrial Outer Membrane] => LPA(21:0/0:0) [Endoplasmic Reticulum Membrane]
4. LPA(21:0/0:0) + Tridecanoyl-CoA => Coenzyme A + PA(21:0/13:0); catalysed by 1-acylglycerol-3-phosphate O-acyltransferase 1
5. Water + PA(21:0/13:0) => Phosphate + DG(21:0/13:0/0:0); catalysed by Lipin 2
6. Anteisotridecanoyl-CoA + DG(21:0/13:0/0:0) => Coenzyme A + TG(21:0/13:0/a-13:0); catalysed by Diacylglycerol O-acyltransferase (Dgat1)

Linked pathways
Glycolysis via Dihydroxyacetone phosphate